Atrazine degradation in Clostridium ljungdahlii
Subsystem of Clostridium_39 (cgj-tang/MAMBO_MCMC_run), a genome-scale metabolic model of Clostridium ljungdahlii. It holds 4 reactions and 5 genes.
The model file names no subsystems; reactions are grouped by the subsystem or pathway that their identifiers have in BiGG, VMH, KEGG or MetaCyc, so a group may be only a fragment of its pathway.

reaction | equation | compartment | EC | gene rule | PMID
rxn04779 | H2O + H+ + Cyromazine ⇌ NH3 + N-Cyclopropylammeline | cytosol_0 | 3.5.4.- | fig|1538.8.peg.216 | -
rxn04780 | H2O + H+ + N-Cyclopropylammeline ⇌ NH3 + N-Cyclopropylammelide | cytosol_0 | 3.5.4.- | fig|1538.8.peg.216 | -
rxn04781 | H2O + H+ + N-Cyclopropylammelide ⇌ Cyanuric acid + Cyclopropylamine | cytosol_0 | 3.5.4.- | fig|1538.8.peg.216 | -
biuret amidohydrolase | H2O + Biuret ⇌ NH3 + Allophanate | cytosol_0 | 3.5.1.84 | (fig|1538.8.peg.1333) or (fig|1538.8.peg.1604) or (fig|1538.8.peg.1224) or (fig|1538.8.peg.2190) | -